# Xylene degradation - Cupriavidus sp. P-10
KEGG pathway cupp00622
Organism: Cupriavidus sp. P-10 (Prokaryotes > Bacteria > Betaproteobacteria > Cupriavidus)
Genes are placed on KEGG's reference pathway by orthology. The organism may not use every step.
Only part of this genome's gene assignments is listed here.
Class: Metabolism > Xenobiotics biodegradation and metabolism

## Benzoate degradation, benzoate => catechol / methylbenzoate => methylcatechol (module M00551, complete in this genome)
1. Benzoate => (1R,6S)-1,6-Dihydroxycyclohexa-2,4-diene-1-carboxylate. Benzoate + NADH + H+ + Oxygen <=> (1R,6S)-1,6-Dihydroxycyclohexa-2,4-diene-1-carboxylate + NAD+ (R05621, EC 1.14.12.10). Catalysed by benzoate/toluate 1,2-dioxygenase subunit beta: benB (CTP10_R72250).
2. (1R,6S)-1,6-Dihydroxycyclohexa-2,4-diene-1-carboxylate => Catechol. (1R,6S)-1,6-Dihydroxycyclohexa-2,4-diene-1-carboxylate + NAD+ <=> Catechol + NADH + CO2 + H+ (R00813, EC 1.3.1.25). Catalysed by dihydroxycyclohexadiene carboxylate dehydrogenase: CTP10_R72230.
3. New starting compound: Toluate => cis-1,2-Dihydroxy-4-methylcyclohexa-3,5-diene-1-carboxylate. Toluate + Oxygen + NADH + H+ <=> cis-1,2-Dihydroxy-4-methylcyclohexa-3,5-diene-1-carboxylate + NAD+ (R05290, EC 1.14.12.-). Catalysed by benzoate/toluate 1,2-dioxygenase subunit beta: benB.
4. cis-1,2-Dihydroxy-4-methylcyclohexa-3,5-diene-1-carboxylate => 4-Methylcatechol. cis-1,2-Dihydroxy-4-methylcyclohexa-3,5-diene-1-carboxylate + NAD+ <=> 4-Methylcatechol + CO2 + NADH + H+ (R05292, EC 1.3.1.67). Catalysed by dihydroxycyclohexadiene carboxylate dehydrogenase: CTP10_R72230.
5. New starting compound: o-Toluate => 1,2-Dihydroxy-6-methylcyclohexa-3,5-dienecarboxylate. o-Toluate + Oxygen + NADH + H+ <=> 1,2-Dihydroxy-6-methylcyclohexa-3,5-dienecarboxylate + NAD+ (R05428, EC 1.14.12.-). Catalysed by benzoate/toluate 1,2-dioxygenase subunit beta: benB.
6. 1,2-Dihydroxy-6-methylcyclohexa-3,5-dienecarboxylate => 2,3-Dihydroxytoluene. 1,2-Dihydroxy-6-methylcyclohexa-3,5-dienecarboxylate + NAD+ <=> 2,3-Dihydroxytoluene + NADH + CO2 + H+ (R05314, EC 1.3.1.68). Catalysed by dihydroxycyclohexadiene carboxylate dehydrogenase: CTP10_R72230.
7. New starting compound: m-Methylbenzoate => 1,6-Dihydroxy-5-methylcyclohexa-2,4-dienecarboxylate. m-Methylbenzoate + NADH + Oxygen + H+ <=> 1,6-Dihydroxy-5-methylcyclohexa-2,4-dienecarboxylate + NAD+ (R05665, EC 1.14.12.-). Catalysed by benzoate/toluate 1,2-dioxygenase subunit beta: benB.
8. 1,6-Dihydroxy-5-methylcyclohexa-2,4-dienecarboxylate => 2,3-Dihydroxytoluene. 1,6-Dihydroxy-5-methylcyclohexa-2,4-dienecarboxylate + NAD+ <=> 2,3-Dihydroxytoluene + CO2 + NADH + H+ (R05309, EC 1.3.1.-). Catalysed by dihydroxycyclohexadiene carboxylate dehydrogenase: CTP10_R72230.

## Further reactions
- 2-Hydroxy-2,4-pentadienoate => 4-Hydroxy-2-oxopentanoate. 2-Hydroxy-2,4-pentadienoate + H2O <=> 4-Hydroxy-2-oxopentanoate (R02601, EC 4.2.1.80). Catalysed by 2-oxopent-4-enoate/cis-2-oxohex-4-enoate hydratase: dmpE (CTP10_R37960), dmpE (CTP10_R38470).
- 4-Hydroxy-2-oxopentanoate => Pyruvate + Acetaldehyde. Acetaldehyde + Pyruvate <=> 4-Hydroxy-2-oxopentanoate (R00750, EC 4.1.3.39). Catalysed by 4-hydroxy 2-oxovalerate aldolase: dmpG (CTP10_R37520), dmpG (CTP10_R38000), dmpG (CTP10_R70480); 4-hydroxy-2-oxovalerate/4-hydroxy-2-oxohexanoate aldolase: dmpG (CTP10_R38450).
- Acetaldehyde <=> Acetyl-CoA. Acetaldehyde + CoA + NAD+ <=> Acetyl-CoA + NADH + H+ (R00228, EC 1.2.1.10). Catalysed by acetaldehyde dehydrogenase: CTP10_R37990; acetaldehyde/propanal dehydrogenase: CTP10_R38460.
- 4-Methylcatechol => 2-Hydroxy-5-methyl-cis,cis-muconic semialdehyde. 4-Methylcatechol + Oxygen <=> 2-Hydroxy-5-methyl-cis,cis-muconic semialdehyde (R05295, EC 1.13.11.2). Catalysed by catechol 2,3-dioxygenase: CTP10_R37940.
- 2-Hydroxy-cis-hex-2,4-dienoate => 4-Hydroxy-2-oxohexanoic acid. 2-Hydroxy-cis-hex-2,4-dienoate + H2O <=> 4-Hydroxy-2-oxohexanoic acid (R05864, EC 4.2.1.132). Catalysed by 2-oxopent-4-enoate/cis-2-oxohex-4-enoate hydratase: dmpE.
- 4-Hydroxy-2-oxohexanoic acid => Pyruvate + Propanal. Propanal + Pyruvate <=> 4-Hydroxy-2-oxohexanoic acid (R05298, EC 4.1.3.43). Catalysed by 4-hydroxy-2-oxovalerate/4-hydroxy-2-oxohexanoate aldolase: dmpG.
- Propanal <=> Propanoyl-CoA. Propanal + NAD+ + CoA <=> Propanoyl-CoA + NADH + H+ (R09097, EC 1.2.1.87). Catalysed by acetaldehyde/propanal dehydrogenase: CTP10_R38460.
- Toluate => cis-1,2-Dihydroxy-4-methylcyclohexa-3,5-diene-1-carboxylate. Toluate + Oxygen + NADPH + H+ <=> cis-1,2-Dihydroxy-4-methylcyclohexa-3,5-diene-1-carboxylate + NADP+ (R05291, EC 1.14.12.-). Catalysed by benzoate/toluate 1,2-dioxygenase subunit beta: benB.
- cis-1,2-Dihydroxy-4-methylcyclohexa-3,5-diene-1-carboxylate => 4-Methylcatechol. cis-1,2-Dihydroxy-4-methylcyclohexa-3,5-diene-1-carboxylate + NADP+ <=> 4-Methylcatechol + CO2 + NADPH + H+ (R05293, EC 1.3.1.67). Catalysed by dihydroxycyclohexadiene carboxylate dehydrogenase: CTP10_R72230.
- 2,3-Dihydroxytoluene => 2-Hydroxy-6-keto-2,4-heptadienoate. 2,3-Dihydroxytoluene + Oxygen <=> 2-Hydroxy-6-keto-2,4-heptadienoate (R04089, EC 1.13.11.2). Catalysed by catechol 2,3-dioxygenase: CTP10_R37940.

## Modules complete in this genome
- Benzoate degradation, benzoate => catechol / methylbenzoate => methylcatechol (M00551)
